Pathway: Biosynthesis of secondary metabolites - Salmonella enterica subsp. enterica serovar Typhimurium LT2 (part 2 of 3)
KEGG pathway stm01110
Organism: Salmonella enterica subsp. enterica serovar Typhimurium LT2 (Prokaryotes > Bacteria > Enterobacteria > Salmonella)
Genes are placed on KEGG's reference pathway by orthology. The organism may not use every step.

Threonine biosynthesis, aspartate => homoserine => threonine (module M00018, complete in this genome)
Step 5: O-Phospho-L-homoserine <=> L-Threonine. O-Phospho-L-homoserine + H2O <=> L-Threonine + Orthophosphate (R01466, EC 4.2.3.1). Catalysed by threonine synthase: thrC (STM0004).

Trehalose biosynthesis, D-glucose-1P => trehalose (module M00565, complete in this genome)
Step 1: D-Glucose 1-phosphate <=> ADP-glucose. ATP + D-Glucose 1-phosphate <=> Diphosphate + ADP-glucose (R00948, EC 2.7.7.27). Catalysed by glucose-1-phosphate adenylyltransferase: glgC (STM3536).
Step 2: ADP-glucose <=> Amylose. ADP-glucose + Amylose <=> ADP + Amylose (R02421, EC 2.4.1.21). Catalysed by starch synthase: glgA (STM3535).
Step 3: Amylose <=> Starch (R02110, EC 2.4.1.18). Catalysed by 1,4-alpha-glucan branching enzyme: glgB (STM3538).
Step 4: Starch <=> Maltodextrin. Starch + n H2O <=> (n+1) Maltodextrin (R11261, EC 3.2.1.68). Catalysed by isoamylase: STM1558.
Step 5: Maltodextrin <=> 1-alpha-D-[(1->4)-alpha-D-Glucosyl](n-1)-alpha-D-glucopyranoside (R01824, EC 5.4.99.15). Catalysed by (1->4)-alpha-D-glucan 1-alpha-D-glucosylmutase: STM1559.
Step 6: 1-alpha-D-[(1->4)-alpha-D-Glucosyl](n-1)-alpha-D-glucopyranoside <=> alpha,alpha-Trehalose. 1-alpha-D-[(1->4)-alpha-D-Glucosyl](n-1)-alpha-D-glucopyranoside + H2O <=> alpha,alpha-Trehalose + Maltodextrin (R11256, EC 3.2.1.141). Catalysed by maltooligosyltrehalose trehalohydrolase: STM1560.

Pantothenate biosynthesis, valine/L-aspartate => pantothenate (module M00119, complete in this genome)
Step 1: L-Valine <=> 3-Methyl-2-oxobutanoic acid. Reaction R01214 (ilvE), as in step 5 of module M00019.
Step 2: 3-Methyl-2-oxobutanoic acid <=> 2-Dehydropantoate. 5,10-Methylenetetrahydrofolate + 3-Methyl-2-oxobutanoic acid + H2O <=> Tetrahydrofolate + 2-Dehydropantoate (R01226, EC 2.1.2.11). Catalysed by 3-methyl-2-oxobutanoate hydroxymethyltransferase: panB (STM0182).
Step 3: 2-Dehydropantoate <=> (R)-Pantoate. (R)-Pantoate + NADP+ <=> 2-Dehydropantoate + NADPH + H+ (R02472, EC 1.1.1.169). Catalysed by 2-dehydropantoate 2-reductase: apbA (STM0434), STM2573.
Step 4: New starting compound: L-Aspartate <=> beta-Alanine. L-Aspartate <=> beta-Alanine + CO2 (R00489, EC 4.1.1.11). Catalysed by aspartate 1-decarboxylase: panD (STM0180).
Step 5: (R)-Pantoate + beta-Alanine <=> Pantothenate. ATP + (R)-Pantoate + beta-Alanine <=> AMP + Diphosphate + Pantothenate (R02473, EC 6.3.2.1). Catalysed by pantoate--beta-alanine ligase: panC (STM0181).

Leucine biosynthesis, 2-oxoisovalerate => 2-oxoisocaproate (module M00432, complete in this genome)
Step 1: 3-Methyl-2-oxobutanoic acid + Acetyl-CoA <=> alpha-Isopropylmalate. alpha-Isopropylmalate + CoA <=> Acetyl-CoA + 3-Methyl-2-oxobutanoic acid + H2O (R01213, EC 2.3.3.13). Catalysed by 2-isopropylmalate synthase: leuA (STM0113).
Step 2: alpha-Isopropylmalate <=> (2R,3S)-3-Isopropylmalate. alpha-Isopropylmalate <=> 2-Isopropylmaleate + H2O (R03968, EC 4.2.1.33). Catalysed by 3-isopropylmalate/(R)-2-methylmalate dehydratase large subunit: leuC (STM0111), STM0329; 3-isopropylmalate/(R)-2-methylmalate dehydratase small subunit: leuD (STM0110), STM0330. Then: (2R,3S)-3-Isopropylmalate <=> 2-Isopropylmaleate + H2O (R04001, EC 4.2.1.33). Catalysed by 3-isopropylmalate/(R)-2-methylmalate dehydratase large subunit: leuC, STM0329; 3-isopropylmalate/(R)-2-methylmalate dehydratase small subunit: leuD, STM0330.
Step 3: (2R,3S)-3-Isopropylmalate => 4-Methyl-2-oxopentanoate. (2R,3S)-3-Isopropylmalate + NAD+ <=> (2S)-2-Isopropyl-3-oxosuccinate + NADH + H+ (R04426, EC 1.1.1.85). Catalysed by 3-isopropylmalate dehydrogenase: leuB (STM0112). Then: 4-Methyl-2-oxopentanoate + CO2 <=> (2S)-2-Isopropyl-3-oxosuccinate (R01652). Non-enzymatic.

dTDP-L-Rha biosynthesis, Glc-1P => dTDP-L-Rha (module M00793, complete in this genome)
Step 1: D-Glucose 1-phosphate <=> dTDP-glucose. dTTP + D-Glucose 1-phosphate <=> Diphosphate + dTDP-glucose (R02328, EC 2.7.7.24). Catalysed by glucose-1-phosphate thymidylyltransferase: rfbA (STM2095).
Step 2: dTDP-glucose <=> dTDP-4-oxo-6-deoxy-D-glucose. dTDP-glucose <=> dTDP-4-oxo-6-deoxy-D-glucose + H2O (R06513, EC 4.2.1.46). Catalysed by dTDP-glucose 4,6-dehydratase: rfbB (STM2097), rffG (STM3922).
Step 3: dTDP-4-oxo-6-deoxy-D-glucose <=> dTDP-4-dehydro-beta-L-rhamnose (R06514, EC 5.1.3.13). Catalysed by dTDP-4-dehydrorhamnose 3,5-epimerase: rfbC (STM2094).
Step 4: dTDP-4-dehydro-beta-L-rhamnose <=> dTDP-L-rhamnose. dTDP-L-rhamnose + NADP+ <=> dTDP-4-dehydro-beta-L-rhamnose + NADPH + H+ (R02777, EC 1.1.1.133). Catalysed by dTDP-4-dehydrorhamnose reductase: rfbD (STM2096).

Phenylalanine biosynthesis, chorismate => phenylpyruvate => phenylalanine (module M00024, complete in this genome)
Step 1: Chorismate <=> Prephenate (R01715, EC 5.4.99.5). Catalysed by chorismate mutase: STM1269; chorismate mutase / prephenate dehydratase: pheA (STM2667); chorismate mutase / prephenate dehydrogenase: tyrA (STM2669).
Step 2: Prephenate <=> Phenylpyruvate. Prephenate <=> Phenylpyruvate + H2O + CO2 (R01373, EC 4.2.1.51). Catalysed by chorismate mutase / prephenate dehydratase: pheA.
Step 3: Phenylpyruvate <=> L-Phenylalanine. L-Phenylalanine + 2-Oxoglutarate <=> Phenylpyruvate + L-Glutamate (R00694, EC 2.6.1.1, 2.6.1.57, 2.6.1.9). Catalysed by aspartate aminotransferase: aspC (STM0998); histidinol-phosphate aminotransferase: hisC; aromatic-amino-acid transaminase: tyrB (STM4248).

Cysteine biosynthesis, serine => cysteine (module M00021, complete in this genome)
Step 1: L-Serine <=> O-Acetyl-L-serine. L-Serine + Acetyl-CoA <=> O-Acetyl-L-serine + CoA (R00586, EC 2.3.1.30). Catalysed by serine O-acetyltransferase: cysE (STM3699).
Step 2: O-Acetyl-L-serine + Hydrogen sulfide <=> L-Cysteine. O-Acetyl-L-serine + Hydrogen sulfide <=> L-Cysteine + Acetate (R00897, EC 2.5.1.47). Catalysed by cysteine synthase: STM0458, cysK (STM2430).

C10-C20 isoprenoid biosynthesis, bacteria (module M00364, complete in this genome)
Step 1: Dimethylallyl diphosphate + Isopentenyl diphosphate <=> Geranyl diphosphate. Dimethylallyl diphosphate + Isopentenyl diphosphate <=> Diphosphate + Geranyl diphosphate (R01658, EC 2.5.1.1). Catalysed by farnesyl diphosphate synthase: ispA (STM0423).
Step 2: Geranyl diphosphate + Isopentenyl diphosphate <=> trans,trans-Farnesyl diphosphate. Geranyl diphosphate + Isopentenyl diphosphate <=> Diphosphate + trans,trans-Farnesyl diphosphate (R02003, EC 2.5.1.10). Catalysed by farnesyl diphosphate synthase: ispA.
Step 3: trans,trans-Farnesyl diphosphate + Isopentenyl diphosphate <=> Geranylgeranyl diphosphate. Reaction R02061. No gene is listed for this step.

Lysine biosynthesis, DAP aminotransferase pathway, aspartate => lysine (module M00527, partly present)
Step 1: L-Aspartate <=> 4-Phospho-L-aspartate. Reaction R00480 (lysC, thrA, metL), as in step 1 of module M00018.
Step 2: 4-Phospho-L-aspartate <=> L-Aspartate 4-semialdehyde. Reaction R02291 (asd), as in step 2 of module M00018.
Step 3: L-Aspartate 4-semialdehyde <=> (2S,4S)-4-Hydroxy-2,3,4,5-tetrahydrodipicolinate. L-Aspartate 4-semialdehyde + Pyruvate <=> (2S,4S)-4-Hydroxy-2,3,4,5-tetrahydrodipicolinate + H2O (R10147, EC 4.3.3.7). Catalysed by 4-hydroxy-tetrahydrodipicolinate synthase: dapA (STM2489).
Step 4: (2S,4S)-4-Hydroxy-2,3,4,5-tetrahydrodipicolinate <=> 2,3,4,5-Tetrahydrodipicolinate. 2,3,4,5-Tetrahydrodipicolinate + NAD+ + H2O <=> (2S,4S)-4-Hydroxy-2,3,4,5-tetrahydrodipicolinate + NADH + H+ (R04198, EC 1.17.1.8). Catalysed by 4-hydroxy-tetrahydrodipicolinate reductase: dapB (STM0064). Alternatively: 2,3,4,5-Tetrahydrodipicolinate + NADP+ + H2O <=> (2S,4S)-4-Hydroxy-2,3,4,5-tetrahydrodipicolinate + NADPH + H+ (R04199, EC 1.17.1.8). Catalysed by 4-hydroxy-tetrahydrodipicolinate reductase: dapB.
Step 5: 2,3,4,5-Tetrahydrodipicolinate <=> LL-2,6-Diaminoheptanedioate. Reaction R07613. No gene is listed for this step.
Step 6: LL-2,6-Diaminoheptanedioate <=> meso-2,6-Diaminoheptanedioate (R02735, EC 5.1.1.7). Catalysed by diaminopimelate epimerase: dapF (STM3947).
Step 7: meso-2,6-Diaminoheptanedioate <=> L-Lysine. meso-2,6-Diaminoheptanedioate <=> L-Lysine + CO2 (R00451, EC 4.1.1.20). Catalysed by diaminopimelate decarboxylase: lysA (STM3013).

Ornithine-ammonia cycle (module M00978, partly present)
Step 1: Ammonia <=> L-Glutamine. ATP + L-Glutamate + Ammonia <=> ADP + Orthophosphate + L-Glutamine (R00253, EC 6.3.1.2). Catalysed by glutamine synthetase: glnA (STM4007).
Step 2: L-Glutamine <=> Carbamoyl phosphate. 2 ATP + L-Glutamine + HCO3- + H2O <=> 2 ADP + Orthophosphate + L-Glutamate + Carbamoyl phosphate (R00575, EC 6.3.5.5). Catalysed by carbamoyl-phosphate synthase large subunit: carB (STM0067); carbamoyl-phosphate synthase small subunit: carA (STM0066).
Step 3: Carbamoyl phosphate <=> L-Citrulline. Carbamoyl phosphate + L-Ornithine <=> Orthophosphate + L-Citrulline (R01398, EC 2.1.3.3). Catalysed by ornithine carbamoyltransferase: STM4465, argI (STM4469).
Step 4: L-Citrulline <=> N-(L-Arginino)succinate. ATP + L-Citrulline + L-Aspartate <=> AMP + Diphosphate + N-(L-Arginino)succinate (R01954, EC 6.3.4.5). Catalysed by argininosuccinate synthase: argG (STM3290).
Step 5: N-(L-Arginino)succinate <=> L-Arginine. N-(L-Arginino)succinate <=> Fumarate + L-Arginine (R01086, EC 4.3.2.1). Catalysed by argininosuccinate lyase: argH (STM4123).
Step 6: L-Arginine <=> CO2 + Ammonia. Reaction R13308. No gene is listed for this step.

Further reactions
- 3-Oxo-OPC8-CoA <=> OPC6-CoA. OPC6-CoA + Acetyl-CoA <=> CoA + 3-Oxo-OPC8-CoA (R07891, EC 2.3.1.16). Catalysed by acetyl-CoA acyltransferase: yfcY (STM2389), fadA (STM3982).
- 3-Oxo-OPC6-CoA <=> OPC4-CoA. OPC4-CoA + Acetyl-CoA <=> CoA + 3-Oxo-OPC6-CoA (R07895, EC 2.3.1.16). Catalysed by acetyl-CoA acyltransferase: yfcY, fadA.
- 3-Oxo-OPC4-CoA <=> (+)-7-Isojasmonic acid CoA. (+)-7-Isojasmonic acid CoA + Acetyl-CoA <=> CoA + 3-Oxo-OPC4-CoA (R07899, EC 2.3.1.16). Catalysed by acetyl-CoA acyltransferase: yfcY, fadA.
- Acetyl-CoA <=> Acetoacetyl-CoA. 2 Acetyl-CoA <=> CoA + Acetoacetyl-CoA (R00238, EC 2.3.1.16, 2.3.1.9). Catalysed by acetyl-CoA C-acetyltransferase: yqeF (STM3019); acetyl-CoA acyltransferase: yfcY, fadA.
- trans-Anhydromevalonate 5-phosphate <=> Isopentenyl phosphate. trans-Anhydromevalonate 5-phosphate <=> Isopentenyl phosphate + CO2 (R12895, EC 4.1.1.126). Catalysed by flavin prenyltransferase: ubiX, STM2921.
- 2-Phosphoglycolate <=> Glycolate. 2-Phosphoglycolate + H2O <=> Glycolate + Orthophosphate (R01334, EC 3.1.3.18). Catalysed by phosphoglycolate phosphatase: gph (STM3482).
- Hydrogen peroxide <=> Oxygen. 2 Hydrogen peroxide <=> Oxygen + 2 H2O (R00009, EC 1.11.1.6). Catalysed by catalase: katE (STM1318).
- Glycine <=> L-Serine. 5,10-Methylenetetrahydrofolate + Glycine + H2O <=> Tetrahydrofolate + L-Serine (R00945, EC 2.1.2.1). Catalysed by glycine hydroxymethyltransferase: glyA (STM2555).
- Hydroxypyruvate <=> D-Glycerate. D-Glycerate + NAD+ <=> Hydroxypyruvate + NADH + H+ (R01388, EC 1.1.1.81). Catalysed by glyoxylate/hydroxypyruvate/2-ketogluconate reductase: yiaE (STM3646); glyoxylate/hydroxypyruvate reductase: ycdW (STM1135).
- Hydroxypyruvate <=> D-Glycerate. D-Glycerate + NADP+ <=> Hydroxypyruvate + NADPH + H+ (R01392, EC 1.1.1.79, 1.1.1.81). Catalysed by glyoxylate/hydroxypyruvate/2-ketogluconate reductase: yiaE; glyoxylate/hydroxypyruvate reductase: ycdW.
- Glycine <=> Ammonia. Glycine + Tetrahydrofolate + NAD+ <=> 5,10-Methylenetetrahydrofolate + Ammonia + CO2 + NADH + H+ (R01221, EC 1.4.1.27). Catalysed by glycine cleavage system P protein (glycine dehydrogenase): gcvP (STM3053); dihydrolipoyl dehydrogenase: lpdA (STM0154); glycine cleavage system T protein (aminomethyltransferase): gcvT (STM3055); glycine cleavage system H protein: gcvH (STM3054).
- 3,4-Dihydroxy-L-phenylalanine <=> 4,5-seco-Dopa. 3,4-Dihydroxy-L-phenylalanine + Oxygen <=> 4,5-seco-Dopa (R08836, EC 1.13.11.-). Catalysed by 4,5-DOPA dioxygenase extradiol: ygiD (STM3189).
- D-Fructose 6-phosphate <=> D-Mannose 6-phosphate. D-Mannose 6-phosphate <=> D-Fructose 6-phosphate (R00772, EC 5.3.1.8). Catalysed by mannose-6-phosphate isomerase: manA (STM1467).
- D-Mannose 6-phosphate <=> D-Mannose 1-phosphate (R01818, EC 5.4.2.8). Catalysed by phosphomannomutase: rfbK (STM2083), cpsG (STM2104).
- D-Mannose 1-phosphate <=> GDP-mannose. GTP + D-Mannose 1-phosphate <=> Diphosphate + GDP-mannose (R00885, EC 2.7.7.13). Catalysed by mannose-1-phosphate guanylyltransferase: rfbM (STM2084), manC (STM2105).
- Anthraniloyl-CoA <=> 2-Methylquinolin-4-ol. Anthraniloyl-CoA + 2 Malonyl-CoA <=> 2-Methylquinolin-4-ol + 3 CO2 + 3 CoA (R12049, EC 2.3.1.-). Catalysed by acyl carrier protein: acpP (STM1196), iacP (STM2881).
- Indoleglycerol phosphate <=> Indole. Indoleglycerol phosphate <=> Indole + D-Glyceraldehyde 3-phosphate (R02340, EC 4.2.1.20). Catalysed by tryptophan synthase alpha chain: trpA; tryptophan synthase beta chain: trpB.
- L-Methionine <=> S-Adenosyl-L-methionine. Orthophosphate + Diphosphate + S-Adenosyl-L-methionine <=> ATP + L-Methionine + H2O (R00177, EC 2.5.1.6). Catalysed by S-adenosylmethionine synthetase: metK (STM3090).
- Prephenate <=> L-Arogenate. Oxaloacetate + L-Arogenate <=> L-Aspartate + Prephenate (R01731, EC 2.6.1.57). Catalysed by aromatic-amino-acid transaminase: tyrB.
- L-Ornithine <=> D-Ornithine (R00672, EC 5.1.1.12). Catalysed by ornithine racemase: STM2358.
- L-Arogenate <=> L-Phenylalanine. L-Arogenate <=> L-Phenylalanine + H2O + CO2 (R00691, EC 4.2.1.51). Catalysed by chorismate mutase / prephenate dehydratase: pheA.
- L-Lysine <=> Cadaverine. L-Lysine <=> Cadaverine + CO2 (R00462, EC 4.1.1.18). Catalysed by lysine decarboxylase: ldcC (STM0234), cadA (STM2559).
- L-Glutamate + L-Cysteine => gamma-L-Glutamyl-L-cysteine. ATP + L-Glutamate + L-Cysteine <=> ADP + Orthophosphate + gamma-L-Glutamyl-L-cysteine (R00894, EC 6.3.2.2). Catalysed by glutamate---cysteine ligase: gshA (STM2818).
- trans,trans-Farnesyl diphosphate <=> di-trans,poly-cis-Undecaprenyl diphosphate. trans,trans-Farnesyl diphosphate + 8 Isopentenyl diphosphate <=> di-trans,poly-cis-Undecaprenyl diphosphate + 8 Diphosphate (R06447, EC 2.5.1.31). Catalysed by undecaprenyl diphosphate synthase: uppS (STM0221).
- trans,trans-Farnesyl diphosphate <=> all-trans-Octaprenyl diphosphate. trans,trans-Farnesyl diphosphate + 5 Isopentenyl diphosphate <=> all-trans-Octaprenyl diphosphate + 5 Diphosphate (R09248, EC 2.5.1.90). Catalysed by octaprenyl-diphosphate synthase: ispB (STM3305).
- Acyl-carrier protein + Malonyl-CoA <=> Malonyl-[acyl-carrier protein]. Malonyl-CoA + Acyl-carrier protein <=> CoA + Malonyl-[acyl-carrier protein] (R01626, EC 2.3.1.39). Catalysed by [acyl-carrier-protein] S-malonyltransferase: fabD (STM1194).
- Acetyl-CoA <=> Malonyl-CoA. ATP + Acetyl-CoA + HCO3- <=> ADP + Orthophosphate + Malonyl-CoA (R00742, EC 6.4.1.2). Catalysed by acetyl-CoA carboxylase, biotin carboxylase subunit: accC (STM3380); acetyl-CoA carboxylase carboxyl transferase subunit alpha: accA (STM0232); acetyl-CoA carboxylase carboxyl transferase subunit beta: accD (STM2366); acetyl-CoA carboxylase biotin carboxyl carrier protein: accB (STM3379).
- Acetate <=> Acetyl-CoA. ATP + Acetate + CoA <=> AMP + Diphosphate + Acetyl-CoA (R00235, EC 6.2.1.1). Catalysed by acetyl-CoA synthetase: acs (STM4275).
- Propanoyl-CoA + Acetyl-CoA <=> 2-Methylacetoacetyl-CoA. Propanoyl-CoA + Acetyl-CoA <=> CoA + 2-Methylacetoacetyl-CoA (R00927, EC 2.3.1.16). Catalysed by acetyl-CoA acyltransferase: yfcY, fadA.
- cis-beta-D-Glucosyl-2-hydroxycinnamate <=> cis-2-Hydroxycinnamate. cis-beta-D-Glucosyl-2-hydroxycinnamate + H2O <=> cis-2-Hydroxycinnamate + D-Glucose (R04998, EC 3.2.1.21). Catalysed by beta-glucosidase: bglX (STM2166).
- Acetaldehyde <=> Acetate. Acetaldehyde + NADP+ + H2O <=> Acetate + NADPH + H+ (R00711, EC 1.2.1.-). Catalysed by aldehyde dehydrogenase: aldB (STM3680).
- Malonyl-CoA <=> Dodecanoyl-[acyl-carrier protein]. Malonyl-CoA + Acetyl-CoA <=> Dodecanoyl-[acyl-carrier protein] (R11671). Catalysed by 3-oxoacyl-[acyl-carrier protein] reductase: fabG (STM1195); enoyl-[acyl-carrier protein] reductase I: fabI (STM1700); [acyl-carrier-protein] S-malonyltransferase: fabD.
- L-Aspartate <=> Oxaloacetate. L-Aspartate + 2-Oxoglutarate <=> Oxaloacetate + L-Glutamate (R00355, EC 2.6.1.1). Catalysed by aspartate aminotransferase: aspC.
- Oxaloacetate <=> Phosphoenolpyruvate. ATP + Oxaloacetate <=> ADP + Phosphoenolpyruvate + CO2 (R00341, EC 4.1.1.49). Catalysed by phosphoenolpyruvate carboxykinase (ATP): pckA (STM3500).
- Pyruvate <=> Phosphoenolpyruvate. ATP + Pyruvate + H2O <=> AMP + Phosphoenolpyruvate + Orthophosphate (R00199, EC 2.7.9.2). Catalysed by pyruvate, water dikinase: pps (STM1349).
- Pyruvate <=> Phosphoenolpyruvate. ATP + Pyruvate <=> ADP + Phosphoenolpyruvate (R00200, EC 2.7.1.40). Catalysed by pyruvate kinase: pykF (STM1378), pykA (STM1888).
- Pyruvate <=> Acetyl-CoA. Pyruvate + CoA + NAD+ <=> Acetyl-CoA + CO2 + NADH + H+ (R00209, EC 1.2.1.104). Catalysed by pyruvate dehydrogenase E1 component: aceE (STM0152); dihydrolipoyl dehydrogenase: lpdA; pyruvate dehydrogenase E2 component (dihydrolipoyllysine-residue acetyltransferase): aceF (STM0153).
- Pyruvate <=> Acetyl-CoA. 2 Reduced ferredoxin + Acetyl-CoA + CO2 + 2 H+ <=> 2 Oxidized ferredoxin + Pyruvate + CoA (R01196, EC 1.2.7.1). Catalysed by pyruvate-ferredoxin/flavodoxin oxidoreductase: nifJ (STM1651).
- 4-Coumarate <=> 4-Hydroxystyrene. 4-Coumarate <=> 4-Hydroxystyrene + CO2 (R02952, EC 4.1.1.102). Catalysed by flavin prenyltransferase: ubiX, STM2921.
- Sinapyl alcohol <=> Syringyl lignin (R03919, EC 1.11.1.21). Catalysed by catalase-peroxidase: katG (STM4106).
- L-Tyrosine <=> 3-(4-Hydroxyphenyl)pyruvate. L-Tyrosine + 2-Oxoglutarate <=> 3-(4-Hydroxyphenyl)pyruvate + L-Glutamate (R00734, EC 2.6.1.1, 2.6.1.57, 2.6.1.9). Catalysed by aspartate aminotransferase: aspC; histidinol-phosphate aminotransferase: hisC; aromatic-amino-acid transaminase: tyrB.
- Coniferyl alcohol <=> Guaiacyl lignin (R02596, EC 1.11.1.21). Catalysed by catalase-peroxidase: katG.
- 4-Coumaryl alcohol <=> p-Hydroxyphenyl lignin (R04007, EC 1.11.1.21). Catalysed by catalase-peroxidase: katG.
- Dimethylallyl diphosphate <=> tRNA containing 6-isopentenyladenosine. Dimethylallyl diphosphate + tRNA adenine <=> Diphosphate + tRNA containing 6-isopentenyladenosine (R01122, EC 2.5.1.75). Catalysed by tRNA dimethylallyltransferase: miaA (STM4360).
- Dimethylallyl diphosphate <=> 1-Hydroxy-2-methyl-2-butenyl 4-diphosphate. Dimethylallyl diphosphate + 2 Oxidized ferredoxin + H2O <=> 1-Hydroxy-2-methyl-2-butenyl 4-diphosphate + 2 Reduced ferredoxin + 2 H+ (R08210, EC 1.17.7.4). Catalysed by 4-hydroxy-3-methylbut-2-en-1-yl diphosphate reductase: lytB.
- Menaquinone <=> Menaquinol. Menaquinone + H+ + NADH <=> Menaquinol + NAD+ (R02964, EC 1.6.5.2). Catalysed by NAD(P)H dehydrogenase (quinone): wraB (STM1119); NAD(P)H dehydrogenase (quinone): ytfG (STM4401).
- Isochorismate <=> (2S,3S)-2,3-Dihydro-2,3-dihydroxybenzoate. Isochorismate + H2O <=> (2S,3S)-2,3-Dihydro-2,3-dihydroxybenzoate + Pyruvate (R03037, EC 3.3.2.1). Catalysed by bifunctional isochorismate lyase / aryl carrier protein: entB (STM0597).
- (2S,3S)-2,3-Dihydro-2,3-dihydroxybenzoate <=> 2,3-Dihydroxybenzoate. (2S,3S)-2,3-Dihydro-2,3-dihydroxybenzoate + NAD+ <=> 2,3-Dihydroxybenzoate + NADH + H+ (R01505, EC 1.3.1.28). Catalysed by 2,3-dihydro-2,3-dihydroxybenzoate dehydrogenase: entA (STM0598).
- 2,3-Dihydroxybenzoate <=> Enterochelin. 6 ATP + 3 2,3-Dihydroxybenzoate + 3 L-Serine <=> Enterochelin + 6 AMP + 6 Diphosphate (R07644, EC 6.3.2.14). Catalysed by bifunctional isochorismate lyase / aryl carrier protein: entB; enterobactin synthetase component D / holo-[acyl-carrier protein] synthase: entD (STM0584); 2,3-dihydroxybenzoate---[aryl-carrier protein] ligase: entE (STM0596); L-serine---[L-seryl-carrier protein] ligase: entF (STM0588).
- Phylloquinol <=> Phylloquinone. Phylloquinone + NADH + H+ <=> Phylloquinol + NAD+ (R03816, EC 1.6.5.2). Catalysed by NAD(P)H dehydrogenase (quinone): wraB; NAD(P)H dehydrogenase (quinone): ytfG.
- L-Valine <=> 3-Methyl-2-oxobutanoic acid. L-Valine + Pyruvate <=> 3-Methyl-2-oxobutanoic acid + L-Alanine (R01215, EC 2.6.1.66). Catalysed by valine--pyruvate aminotransferase: avtA (STM3665); alanine-synthesizing transaminase: yfbQ (STM2331).
- 2-Oxoglutarate <=> Succinyl-CoA. 2-Oxoglutarate + CoA + NAD+ <=> Succinyl-CoA + CO2 + NADH + H+ (R08549, EC 1.2.1.105). Catalysed by 2-oxoglutarate dehydrogenase E1 component: sucA (STM0736); dihydrolipoyl dehydrogenase: lpdA; 2-oxoglutarate dehydrogenase E2 component (dihydrolipoamide succinyltransferase): sucB (STM0737).
- L-Glutamate <=> 2-Oxoglutarate. 2 L-Glutamate + NADP+ <=> L-Glutamine + 2-Oxoglutarate + NADPH + H+ (R00114, EC 1.4.1.13). Catalysed by glutamate synthase (NADPH) large chain: gltB (STM3330); glutamate synthase (NADPH) small chain: gltD (STM3331).
- L-Glutamate <=> L-Glutamyl 5-phosphate. ATP + L-Glutamate <=> ADP + L-Glutamyl 5-phosphate (R00239, EC 2.7.2.11). Catalysed by glutamate 5-kinase: proB (STM0321).
- L-Glutamate <=> N-Acetyl-L-glutamate. Acetyl-CoA + L-Glutamate <=> CoA + N-Acetyl-L-glutamate (R00259, EC 2.3.1.1). Catalysed by amino-acid N-acetyltransferase: argA (STM2992).
- N-Acetyl-L-glutamate <=> N-Acetyl-L-glutamate 5-phosphate. ATP + N-Acetyl-L-glutamate <=> ADP + N-Acetyl-L-glutamate 5-phosphate (R02649, EC 2.7.2.8). Catalysed by acetylglutamate kinase: argB (STM4122).
- Uroporphyrinogen I <=> Coproporphyrinogen I. Uroporphyrinogen I <=> Coproporphyrinogen I + 4 CO2 (R04972, EC 4.1.1.37). Catalysed by uroporphyrinogen decarboxylase: hemE.
- Heme <=> Heme O. Heme + H2O + trans,trans-Farnesyl diphosphate <=> Heme O + Diphosphate (R07411, EC 2.5.1.141). Catalysed by heme o synthase: cyoE (STM0439).
- 3-Phospho-D-glycerate <=> 3-Phospho-D-glyceroyl phosphate. ATP + 3-Phospho-D-glycerate <=> ADP + 3-Phospho-D-glyceroyl phosphate (R01512, EC 2.7.2.3). Catalysed by phosphoglycerate kinase: pgk (STM3069).
- 3-Phospho-D-glycerate <=> 3-Phosphonooxypyruvate. 3-Phospho-D-glycerate + NAD+ <=> 3-Phosphonooxypyruvate + NADH + H+ (R01513, EC 1.1.1.95). Catalysed by D-3-phosphoglycerate dehydrogenase / 2-oxoglutarate reductase: serA (STM3062).
- L-Serine <=> Pyruvate. L-Serine <=> Pyruvate + Ammonia (R00220, EC 4.3.1.17, 4.3.1.19). Catalysed by L-serine dehydratase: sdaA (STM1826), STM2196, sdaB (STM2971), tdcG (STM3240); threonine dehydratase: tdcB (STM3244), ilvA (STM3905).
- L-Serine <=> O-Phospho-L-serine. O-Phospho-L-serine + H2O <=> L-Serine + Orthophosphate (R00582, EC 3.1.3.3). Catalysed by phosphoserine phosphatase: serB (STM4578).
- O-Phospho-L-serine <=> 3-Phosphonooxypyruvate. O-Phospho-L-serine + 2-Oxoglutarate <=> 3-Phosphonooxypyruvate + L-Glutamate (R04173, EC 2.6.1.52). Catalysed by phosphoserine aminotransferase: serC (STM0977).
- L-Cystathionine <=> L-Homocysteine. L-Cystathionine + H2O <=> L-Homocysteine + Ammonia + Pyruvate (R01286, EC 4.4.1.13). Catalysed by cysteine-S-conjugate beta-lyase: metC (STM3161); cysteine-S-conjugate beta-lyase: STM1557.
- L-Homocysteine <=> L-Methionine. 5-Methyltetrahydrofolate + L-Homocysteine <=> Tetrahydrofolate + L-Methionine (R00946, EC 2.1.1.13). Catalysed by 5-methyltetrahydrofolate--homocysteine methyltransferase: metH (STM4188).
- 2-(2'-Methylthio)ethylmalic acid <=> 3-(2'-Methylthio)ethylmalic acid (R08620, EC 4.2.1.170). Catalysed by 3-isopropylmalate/(R)-2-methylmalate dehydratase large subunit: leuC, STM0329.
- 2-Oxo-5-methylthiopentanoic acid <=> Homomethionine. 2-Oxo-5-methylthiopentanoic acid + L-Amino acid <=> Homomethionine + 2-Oxo acid (R08622, EC 2.6.1.-). Catalysed by branched-chain amino acid aminotransferase: ilvE.
- L-Homocysteine <=> L-Methionine. 5-Methyltetrahydropteroyltri-L-glutamate + L-Homocysteine <=> Tetrahydropteroyltri-L-glutamate + L-Methionine (R04405, EC 2.1.1.14). Catalysed by 5-methyltetrahydropteroyltriglutamate--homocysteine methyltransferase: metE (STM3965).
- D-Glycerate <=> 2-Phospho-D-glycerate. D-Glycerate + ATP <=> 2-Phospho-D-glycerate + ADP (R08572, EC 2.7.1.165). Catalysed by glycerate 2-kinase: glxK (STM0525), STM2959, garK (STM3247).
- 2-Phospho-D-glycerate <=> Phosphoenolpyruvate. 2-Phospho-D-glycerate <=> Phosphoenolpyruvate + H2O (R00658, EC 4.2.1.11). Catalysed by enolase 1/2/3: eno (STM2952).
- 2-Phospho-D-glycerate <=> 3-Phospho-D-glycerate (R01518, EC 5.4.2.11, 5.4.2.12). Catalysed by 2,3-bisphosphoglycerate-dependent phosphoglycerate mutase: gpmA (STM0772); 2,3-bisphosphoglycerate-independent phosphoglycerate mutase: pmgI (STM3704); 2,3-bisphosphoglycerate-dependent phosphoglycerate mutase: gpmB (STM4585).
- Ammonia <=> Carbamoyl phosphate. ATP + Ammonia + HCO3- <=> ADP + Carbamoyl phosphate + H2O (R00150, EC 2.7.2.2). Catalysed by carbamate kinase: arcC (STM0532), STM4466.
- Ammonia <=> L-Glutamine. L-Glutamine + H2O <=> L-Glutamate + Ammonia (R00256, EC 3.5.1.2, 6.3.5.5). Catalysed by glutaminase: yneH (STM1525); carbamoyl-phosphate synthase large subunit: carB; carbamoyl-phosphate synthase small subunit: carA.
- L-Proline <=> (S)-1-Pyrroline-5-carboxylate. L-Proline + NAD+ <=> (S)-1-Pyrroline-5-carboxylate + NADH + H+ (R01248, EC 1.5.1.2). Catalysed by pyrroline-5-carboxylate reductase: proC (STM0386).
- L-Proline <=> (S)-1-Pyrroline-5-carboxylate. L-Proline + NADP+ <=> (S)-1-Pyrroline-5-carboxylate + NADPH + H+ (R01251, EC 1.5.1.2). Catalysed by pyrroline-5-carboxylate reductase: proC.
- L-Proline <=> (S)-1-Pyrroline-5-carboxylate. L-Proline + Quinone <=> (S)-1-Pyrroline-5-carboxylate + Hydroquinone (R01253, EC 1.5.5.2). Catalysed by RHH-type transcriptional regulator, proline utilization regulon repressor / proline dehydrogenase / delta 1-pyrroline-5-carboxylate dehydrogenase: putA (STM1124).
- ATP + Glycerol <=> ADP + sn-Glycerol 3-phosphate (R00847, EC 2.7.1.30). Catalysed by glycerol kinase: glpK (STM4086).
- Links Glycerol and Glycerone. Glycerol + NAD+ <=> Glycerone + NADH + H+ (R01034, EC 1.1.1.6). Catalysed by glycerol dehydrogenase: STM3529, gldA (STM4108).
- Phosphatidate <=> CDP-diacylglycerol. CDP-diacylglycerol + H2O <=> CMP + Phosphatidate (R01797, EC 3.6.1.26). Catalysed by CDP-diacylglycerol pyrophosphatase: ushB (STM4064).
- CDP-diacylglycerol <=> Phosphatidylserine. CDP-diacylglycerol + L-Serine <=> CMP + Phosphatidylserine (R01800, EC 2.7.8.8). Catalysed by CDP-diacylglycerol---serine O-phosphatidyltransferase: pssA (STM2652).
- Phosphatidylserine <=> Phosphatidylethanolamine. Phosphatidylserine <=> Phosphatidylethanolamine + CO2 (R02055, EC 4.1.1.65). Catalysed by phosphatidylserine decarboxylase: psd (STM4348).
- Phosphatidate <=> CDP-diacylglycerol. CTP + Phosphatidate <=> Diphosphate + CDP-diacylglycerol (R01799, EC 2.7.7.41). Catalysed by phosphatidate cytidylyltransferase: cdsA (STM0222).
- Phosphatidate <=> 1-Acyl-sn-glycerol 3-phosphate. Phosphatidate + CoA <=> 1-Acyl-sn-glycerol 3-phosphate + Acyl-CoA (R02241, EC 2.3.1.51). Catalysed by 1-acyl-sn-glycerol-3-phosphate acyltransferase: plsC (STM3173).
- 1,2-Diacyl-sn-glycerol <=> Phosphatidate. ATP + 1,2-Diacyl-sn-glycerol <=> ADP + Phosphatidate (R02240, EC 2.7.1.107). Catalysed by diacylglycerol kinase (ATP): dgkA (STM4236).
- Phosphatidylcholine <=> (9Z,12Z,15Z)-Octadecatrienoic acid. Phosphatidylcholine + H2O <=> 1-Acyl-sn-glycero-3-phosphocholine + (9Z,12Z,15Z)-Octadecatrienoic acid (R07859, EC 3.1.1.4). Catalysed by phospholipase A1/A2: pldA (STM3957).
- Phosphatidylcholine <=> (9Z,12Z,15Z)-Octadecatrienoic acid. Phosphatidylcholine + H2O <=> 2-Acyl-sn-glycero-3-phosphocholine + (9Z,12Z,15Z)-Octadecatrienoic acid (R07860, EC 3.1.1.32). Catalysed by phospholipase A1/A2: pldA.
- ADP <=> ATP. ATP + NDP <=> ADP + Nucleoside triphosphate (R00331, EC 2.7.4.6). Catalysed by nucleoside-diphosphate kinase: ndk (STM2526).
